One subsystem of AGORA2 Salmonella enterica subsp enterica serovar Enteritidis str CDC 2010K 0899, a genome-scale metabolic model of Salmonella enterica subsp enterica serovar Enteritidis str CDC 2010K 0899, version 2.01: 3 reactions and 2 genes.

1. 6, 7-Dihydropteridine Reductase, EC 1.5.1.34
   6,7-dihydrobiopterin + H+ + NADH -> NAD+ + 5,6,7,8-tetrahydrobiopterin  (cytosol)
   Genes: SEEE0899_RS30195

2. GTP Cyclohydrolase I, EC 3.5.4.16
   GTP + H2O -> 7,8-dihydroneopterin 3-triphosphate(4-) + Formate + H+  (cytosol)
   Genes: 885385.3.1976_1.peg

3. NADPH:6, 7-Dihydropteridine Oxidoreductase Ec:1.5.1.34
   6,7-dihydrobiopterin + H+ + NADPH -> NADP+ + 5,6,7,8-tetrahydrobiopterin  (cytosol)
   Genes: SEEE0899_RS30195

Genes: SEEE0899_RS30195, 885385.3.1976_1.peg

Subsystem: Tetrahydrobiopterin metabolism